# Glycolysis / Gluconeogenesis - Rhodococcus sp. P1Y
KEGG pathway rhop00010
Organism: Rhodococcus sp. P1Y (Prokaryotes > Bacteria > Actinomycetota > Rhodococcus)
The steps and any description are KEGG's general ones. This genome's genes are matched to them by orthology.
Class: Metabolism > Carbohydrate metabolism

Glycolysis is the process of converting glucose into pyruvate and generating small amounts of ATP (energy) and NADH (reducing power). It is a central pathway that produces important precursor metabolites: six-carbon compounds of glucose-6P and fructose-6P and three-carbon compounds of glycerone-P, glyceraldehyde-3P, glycerate-3P, phosphoenolpyruvate, and pyruvate. Acetyl-CoA, another important precursor metabolite, is produced by oxidative decarboxylation of pyruvate. When the enzyme genes of this pathway are examined in completely sequenced genomes, the reaction steps of three-carbon compounds from glycerone-P to pyruvate form a conserved core module, which is found in almost all organisms and which sometimes contains operon structures in bacterial genomes. Gluconeogenesis is a synthesis pathway of glucose from noncarbohydrate precursors. It is essentially a reversal of glycolysis with minor variations of alternative paths.

Glycolysis (Embden-Meyerhof pathway), glucose => pyruvate (module M00001, complete in this genome):
(1) alpha-D-Glucose => alpha-D-Glucose 6-phosphate. ATP + alpha-D-Glucose <=> ADP + alpha-D-Glucose 6-phosphate (R01786, EC 2.7.1.2). Catalysed by glucokinase: D8W71_05895, D8W71_18860. Alternatively: Polyphosphate + alpha-D-Glucose <=> Polyphosphate + alpha-D-Glucose 6-phosphate (R02189, EC 2.7.1.63). Catalysed by polyphosphate glucokinase: D8W71_15955.
(2) alpha-D-Glucose 6-phosphate <=> D-Fructose 6-phosphate (R13199, EC 5.3.1.9). Catalysed by glucose-6-phosphate isomerase: D8W71_10465.
(3) D-Fructose 6-phosphate => D-Fructose 1,6-bisphosphate. ATP + D-Fructose 6-phosphate <=> ADP + D-Fructose 1,6-bisphosphate (R00756, EC 2.7.1.11). Catalysed by ATP-dependent phosphofructokinase / diphosphate-dependent phosphofructokinase: D8W71_14675.
(4) D-Fructose 1,6-bisphosphate <=> Glycerone phosphate + D-Glyceraldehyde 3-phosphate (R01068, EC 4.1.2.13). Catalysed by fructose-bisphosphate aldolase, class II: D8W71_26425.
(5) Glycerone phosphate <=> D-Glyceraldehyde 3-phosphate. D-Glyceraldehyde 3-phosphate <=> Glycerone phosphate (R01015, EC 5.3.1.1). Catalysed by triosephosphate isomerase (TIM): D8W71_16605.
(6) D-Glyceraldehyde 3-phosphate <=> 3-Phospho-D-glyceroyl phosphate. D-Glyceraldehyde 3-phosphate + Orthophosphate + NAD+ <=> 3-Phospho-D-glyceroyl phosphate + NADH + H+ (R01061, EC 1.2.1.12). Catalysed by glyceraldehyde 3-phosphate dehydrogenase (phosphorylating): gap (D8W71_16595).
(7) 3-Phospho-D-glyceroyl phosphate <=> 3-Phospho-D-glycerate. ATP + 3-Phospho-D-glycerate <=> ADP + 3-Phospho-D-glyceroyl phosphate (R01512, EC 2.7.2.3). Catalysed by phosphoglycerate kinase: D8W71_16600.
(8) 3-Phospho-D-glycerate <=> 2-Phospho-D-glycerate. 2-Phospho-D-glycerate <=> 3-Phospho-D-glycerate (R01518, EC 5.4.2.11). Catalysed by 2,3-bisphosphoglycerate-dependent phosphoglycerate mutase: D8W71_25305.
(9) 2-Phospho-D-glycerate <=> Phosphoenolpyruvate. 2-Phospho-D-glycerate <=> Phosphoenolpyruvate + H2O (R00658, EC 4.2.1.11). Catalysed by enolase 1/2/3: D8W71_11155.
(10) Phosphoenolpyruvate => Pyruvate. ATP + Pyruvate <=> ADP + Phosphoenolpyruvate (R00200, EC 2.7.1.40). Catalysed by pyruvate kinase: pyk (D8W71_18365).

Gluconeogenesis, oxaloacetate => fructose-6P (module M00003, complete in this genome):
(1) Oxaloacetate => Phosphoenolpyruvate. GTP + Oxaloacetate <=> GDP + Phosphoenolpyruvate + CO2 (R00431, EC 4.1.1.32). Catalysed by phosphoenolpyruvate carboxykinase (GTP): D8W71_05880. Alternatively: ITP + Oxaloacetate <=> IDP + Phosphoenolpyruvate + CO2 (R00726, EC 4.1.1.32). Catalysed by phosphoenolpyruvate carboxykinase (GTP): D8W71_05880.
(2) Phosphoenolpyruvate <=> 2-Phospho-D-glycerate. Reaction R00658 (D8W71_11155), as in step 9 of module M00001.
(3) 2-Phospho-D-glycerate <=> 3-Phospho-D-glycerate. Reaction R01518 (D8W71_25305), as in step 8 of module M00001.
(4) 3-Phospho-D-glycerate <=> 3-Phospho-D-glyceroyl phosphate. Reaction R01512 (D8W71_16600), as in step 7 of module M00001.
(5) 3-Phospho-D-glyceroyl phosphate <=> D-Glyceraldehyde 3-phosphate. Reaction R01061 (gap), as in step 6 of module M00001.
(6) D-Glyceraldehyde 3-phosphate <=> Glycerone phosphate. Reaction R01015 (D8W71_16605), as in step 5 of module M00001.
(7) Glycerone phosphate + D-Glyceraldehyde 3-phosphate <=> D-Fructose 1,6-bisphosphate. Reaction R01068 (D8W71_26425), as in step 4 of module M00001.
(8) D-Fructose 1,6-bisphosphate => D-Fructose 6-phosphate. D-Fructose 1,6-bisphosphate + H2O <=> D-Fructose 6-phosphate + Orthophosphate (R00762, EC 3.1.3.11). Catalysed by fructose-1,6-bisphosphatase II: glpX (D8W71_24320).

Pyruvate oxidation, pyruvate => acetyl-CoA (module M00307, complete in this genome):
(1) Pyruvate + Thiamin diphosphate => 2-(alpha-Hydroxyethyl)thiamine diphosphate. Pyruvate + Thiamin diphosphate <=> 2-(alpha-Hydroxyethyl)thiamine diphosphate + CO2 (R00014, EC 1.2.4.1). Catalysed by pyruvate dehydrogenase E1 component: D8W71_01665, aceE (D8W71_19310).
(2) 2-(alpha-Hydroxyethyl)thiamine diphosphate + Enzyme N6-(lipoyl)lysine <=> [Dihydrolipoyllysine-residue acetyltransferase] S-acetyldihydrolipoyllysine + Thiamin diphosphate (R03270, EC 1.2.4.1). Catalysed by pyruvate dehydrogenase E1 component: D8W71_01665, aceE.
(3) [Dihydrolipoyllysine-residue acetyltransferase] S-acetyldihydrolipoyllysine <=> Acetyl-CoA + Enzyme N6-(dihydrolipoyl)lysine. Acetyl-CoA + Enzyme N6-(dihydrolipoyl)lysine <=> CoA + [Dihydrolipoyllysine-residue acetyltransferase] S-acetyldihydrolipoyllysine (R02569, EC 2.3.1.12). Catalysed by pyruvate dehydrogenase E2 component (dihydrolipoyllysine-residue acetyltransferase): sucB (D8W71_19035), D8W71_20715.
- Alternative to steps 1-3: Pyruvate => Acetyl-CoA. Pyruvate + CoA + NAD+ <=> Acetyl-CoA + CO2 + NADH + H+ (R00209, EC 1.2.1.104). Catalysed by pyruvate dehydrogenase E1 component: D8W71_01665, aceE; dihydrolipoyl dehydrogenase: lpdA (D8W71_01365), lpdA (D8W71_20700), lpdA (D8W71_25670); pyruvate dehydrogenase E2 component (dihydrolipoyllysine-residue acetyltransferase): sucB, D8W71_20715.
(4) Enzyme N6-(dihydrolipoyl)lysine <=> Enzyme N6-(lipoyl)lysine. Enzyme N6-(dihydrolipoyl)lysine + NAD+ <=> Enzyme N6-(lipoyl)lysine + NADH + H+ (R07618, EC 1.8.1.4). Catalysed by dihydrolipoyl dehydrogenase: lpdA.

Further reactions:
- alpha-D-Glucose <=> beta-D-Glucose (R01602, EC 5.1.3.3). Catalysed by aldose 1-epimerase: D8W71_09970.
- beta-D-Glucose => beta-D-Glucose 6-phosphate. ATP + beta-D-Glucose <=> ADP + beta-D-Glucose 6-phosphate (R01600, EC 2.7.1.2). Catalysed by glucokinase: D8W71_05895, D8W71_18860.
- beta-D-Glucose => beta-D-Glucose 6-phosphate. Polyphosphate + beta-D-Glucose <=> Polyphosphate + beta-D-Glucose 6-phosphate (R02187, EC 2.7.1.63). Catalysed by polyphosphate glucokinase: D8W71_15955.
- alpha-D-Glucose 6-phosphate <=> beta-D-Glucose 6-phosphate (R02739, EC 5.3.1.9). Catalysed by glucose-6-phosphate isomerase: D8W71_10465.
- alpha-D-Glucose 6-phosphate <=> beta-D-Fructose 6-phosphate (R02740, EC 5.3.1.9). Catalysed by glucose-6-phosphate isomerase: D8W71_10465.
- D-Fructose 6-phosphate <=> D-Fructose 1,6-bisphosphate. Diphosphate + D-Fructose 6-phosphate <=> Orthophosphate + D-Fructose 1,6-bisphosphate (R00764, EC 2.7.1.90). Catalysed by ATP-dependent phosphofructokinase / diphosphate-dependent phosphofructokinase: D8W71_14675.
- Pyruvate <=> Phosphoenolpyruvate. ATP + Pyruvate + H2O <=> AMP + Phosphoenolpyruvate + Orthophosphate (R00199, EC 2.7.9.2). Catalysed by pyruvate, water dikinase: D8W71_02240, D8W71_11745.
- Acetate => Acetyl-CoA. ATP + Acetate + CoA <=> AMP + Diphosphate + Acetyl-CoA (R00235, EC 6.2.1.1). Catalysed by acetyl-CoA synthetase: acs (D8W71_00655), D8W71_05725.
- Acetaldehyde <=> Acetate. Acetaldehyde + NAD+ + H2O <=> Acetate + NADH + H+ (R00710, EC 1.2.1.3). Catalysed by aldehyde dehydrogenase (NAD+): D8W71_05890, D8W71_20875, D8W71_21030, D8W71_21210, D8W71_26510.
- Acetaldehyde <=> Acetate. Acetaldehyde + NADP+ + H2O <=> Acetate + NADPH + H+ (R00711, EC 1.2.1.5, 1.2.1.-). Catalysed by aldehyde dehydrogenase (NAD(P)+): D8W71_06090; aldehyde dehydrogenase: D8W71_12665.
- Ethanol <=> Acetaldehyde. Ethanol + NADP+ <=> Acetaldehyde + NADPH + H+ (R00746, EC 1.1.1.2). Catalysed by alcohol dehydrogenase (NADP+): D8W71_04595, D8W71_25495.
- Ethanol <=> Acetaldehyde. Ethanol + NAD+ <=> Acetaldehyde + NADH + H+ (R00754, EC 1.1.1.1). Catalysed by S-(hydroxymethyl)glutathione dehydrogenase / alcohol dehydrogenase: D8W71_19355; alcohol dehydrogenase, propanol-preferring: D8W71_20415.
- D-Glucose 1-phosphate <=> alpha-D-Glucose 6-phosphate (R00959, EC 5.4.2.2). Catalysed by phosphoglucomutase: D8W71_14390.

Compounds on the reference map, across all species:
Pyruvate; Acetyl-CoA; D-Glucose; Acetate; Oxaloacetate; Thiamin diphosphate; Phosphoenolpyruvate; Acetaldehyde; D-Fructose 6-phosphate; D-Glucose 1-phosphate; Glycerone phosphate; D-Glyceraldehyde 3-phosphate; (S)-Lactate; 3-Phospho-D-glycerate; beta-D-Glucose; 3-Phospho-D-glyceroyl phosphate; alpha-D-Glucose; D-Fructose 1,6-bisphosphate; Ethanol; 2-Phospho-D-glycerate; alpha-D-Glucose 6-phosphate; 2,3-Bisphospho-D-glycerate; beta-D-Glucose 6-phosphate; Salicin; 2-(alpha-Hydroxyethyl)thiamine diphosphate; Arbutin; Arbutin 6-phosphate; Salicin 6-phosphate; Enzyme N6-(lipoyl)lysine; Enzyme N6-(dihydrolipoyl)lysine; [Dihydrolipoyllysine-residue acetyltransferase] S-acetyldihydrolipoyllysine

Modules complete in this genome:
- Glycolysis, core module involving three-carbon compounds (M00002)
- Gluconeogenesis, oxaloacetate => fructose-6P (M00003)
- Glycolysis (Embden-Meyerhof pathway), glucose => pyruvate (M00001)
- Pyruvate oxidation, pyruvate => acetyl-CoA (M00307)

Related pathways:
- Citrate cycle (TCA cycle); Pentose phosphate pathway; Starch and sucrose metabolism; Pyruvate metabolism; Propanoate metabolism; Carbon fixation by Calvin cycle
